Valine, leucine and isoleucine degradation in Chlamydia trachomatis L2/25667R
Subsystem of Path2Models BMID000000142143, a genome-scale metabolic model of Chlamydia trachomatis L2/25667R. It holds 14 reactions and 10 genes.
The model assigns no subsystems; reactions are grouped by the KEGG pathway of their KEGG reaction, so a group may be only a fragment of its pathway. Arrows are two-way because the pipeline did not curate directions.

1. R07600 (MNXR60444_i), EC 1.2.4.4
   H(+) + [Dihydrolipoyllysine-residue (2-methylpropanoyl)transferase] S-(2-methylpropanoyl)dihydrolipoyllysine + Thiamine diphosphate <=> 2-Methyl-1-hydroxypropyl-TPP + Enzyme N6-(lipoyl)lysine  (intracellular)
   Genes: L225667R_00353

2. R07599 (MNXR60443_i), EC 1.2.4.4
   2 H(+) + 3-methyl-2-oxobutanoate + Thiamine diphosphate <=> CO(2) + 2-Methyl-1-hydroxypropyl-TPP  (intracellular)
   Genes: L225667R_00353

3. R07603 (MNXR60447_i), EC 1.2.4.4
   2 H(+) + (S)-3-methyl-2-oxovalerate + Thiamine diphosphate <=> CO(2) + 2-Methyl-1-hydroxybutyl-TPP  (intracellular)
   Genes: L225667R_00353 or L225667R_00587

4. R07604 (MNXR60448_i), EC 1.2.4.4
   H(+) + [Dihydrolipoyllysine-residue (2-methylpropanoyl)transferase] S-(2-methylbutanoyl)dihydrolipoyllysine + Thiamine diphosphate <=> 2-Methyl-1-hydroxybutyl-TPP + Enzyme N6-(lipoyl)lysine  (intracellular)
   Genes: L225667R_00353 or L225667R_00587

5. enzyme N6-(dihydrolipoyl)lysine:NAD+ oxidoreductase (MNXR60456_i), EC 1.8.1.4
   H(+) + NADH(2-) + Enzyme N6-(lipoyl)lysine <=> dihydrolipoylprotein + NAD(+)  (intracellular)
   Genes: L225667R_00587 or L225667R_00056 or L225667R_00057 or L225667R_00416 or L225667R_00353 or L225667R_00251 or L225667R_00252 or L225667R_00253

6. (S)-2-methylbutanoyl-CoA:enzyme N6-(dihydrolipoyl)lysine S-(2-methylbutanoyl)transferase (MNXR59455_i), EC 2.3.1.168
   dihydrolipoylprotein + 2-methylbutanoyl-CoA <=> CoA + [Dihydrolipoyllysine-residue (2-methylpropanoyl)transferase] S-(2-methylbutanoyl)dihydrolipoyllysine  (intracellular)
   Genes: L225667R_00353 or L225667R_00587

7. (3R)-beta-leucine:NAD+ oxidoreductase(deaminating) (MNXR15507_i), EC 1.4.1.9
   H2O + (3R)-beta-leucine zwitterion + NAD(+) <=> H(+) + NADH(2-) + NH4(+) + 3-oxo-4-methylpentanoate  (intracellular)
   Genes: L225667R_00823

8. L-leucine:NAD+ oxidoreductase (deaminating) (MNXR5732_i), EC 1.4.1.9
   H(+) + NADH(2-) + NH4(+) + 4-methyl-2-oxopentanoate <=> L-leucine zwitterion + H2O + NAD(+)  (intracellular)
   Genes: L225667R_00823 or MetaCyc_GJU4_822_MONOMER

9. L-Leucine:2-oxoglutarate aminotransferase (MNXR31792_i), EC 2.6.1.42, 2.6.1.6, 2.6.1.67
   4-methyl-2-oxopentanoate + L-glutamate <=> L-leucine zwitterion + 2-oxoglutarate  (intracellular)
   Genes: L225667R_00823

10. L-Valine:2-oxoglutarate aminotransferase (MNXR32586_i), EC 2.6.1.42, 2.6.1.6
   3-methyl-2-oxobutanoate + L-glutamate <=> L-valine zwitterion + 2-oxoglutarate  (intracellular)
   Genes: L225667R_00823

11. L-Isoleucine:2-oxoglutarate aminotransferase (MNXR31743_i), EC 2.6.1.42, 2.6.1.67
   2-oxoglutarate + L-isoleucine zwitterion <=> (S)-3-methyl-2-oxovalerate + L-glutamate  (intracellular)
   Genes: L225667R_00823

12. L-Valine:NAD+ oxidoreductase(deaminating) (MNXR14818_i), EC 1.4.1.23, 1.4.1.9
   H(+) + NADH(2-) + NH4(+) + 3-methyl-2-oxobutanoate <=> L-valine zwitterion + H2O + NAD(+)  (intracellular)
   Genes: L225667R_00823

13. R07602 (MNXR60446_i), EC 1.2.4.4
   H(+) + [Dihydrolipoyllysine-residue (2-methylpropanoyl)transferase] S-(3-methylbutanoyl)dihydrolipoyllysine + Thiamine diphosphate <=> 3-Methyl-1-hydroxybutyl-TPP + Enzyme N6-(lipoyl)lysine  (intracellular)
   Genes: L225667R_00353

14. R07601 (MNXR60445_i), EC 1.2.4.4
   2 H(+) + 4-methyl-2-oxopentanoate + Thiamine diphosphate <=> CO(2) + 3-Methyl-1-hydroxybutyl-TPP  (intracellular)
   Genes: L225667R_00353